# Oxidative phosphorylation - Vibrio sp. STUT-A16
KEGG pathway vis00190
Organism: Vibrio sp. STUT-A16 (Prokaryotes > Bacteria > other Gammaproteobacteria > Vibrio)
Derived from the reference map by orthology, which does not show that the pathway is active here.
Only part of this genome's gene assignments is listed here.
Class: Metabolism > Energy metabolism

Reactions
- Succinate + Quinone => Fumarate + Hydroquinone. Quinone + Succinate <=> Hydroquinone + Fumarate (R02164, EC 1.3.5.1). Catalysed by succinate dehydrogenase iron-sulfur subunit: VspSTUT16_22890; succinate dehydrogenase cytochrome b subunit: sdhC (VspSTUT16_22920); succinate dehydrogenase subunit C: frdC (VspSTUT16_02020); succinate dehydrogenase subunit D: frdD (VspSTUT16_02010).

Other genes on the map
- VspSTUT16_16150: cytochrome c oxidase, cbb3-type subunit I [K00404; EC 7.1.1.9]
- VspSTUT16_16130: cytochrome-c oxidase [K00407]
- VspSTUT16_34110: ubiquinol oxidase subunit II, cyanide insensitive [K00426; EC 7.1.1.7]
- ppk (VspSTUT16_25380): polyphosphate kinase [K00937; EC 2.7.4.1]
- ppa (VspSTUT16_27710): inorganic pyrophosphatase [K01507; EC 3.6.1.1]
- atpB (VspSTUT16_31160): F-type H+-transporting ATPase subunit a [K02108]
- atpF (VspSTUT16_31140): F-type H+-transporting ATPase subunit b [K02109]
- atpE (VspSTUT16_31150): F-type H+-transporting ATPase subunit c [K02110]
- atpA (VspSTUT16_31120): F-type H+/Na+-transporting ATPase subunit alpha [K02111; EC 7.1.2.2, 7.2.2.1]
- atpD (VspSTUT16_31100): F-type H+/Na+-transporting ATPase subunit beta [K02112; EC 7.1.2.2, 7.2.2.1]
- atpH (VspSTUT16_31130): F-type H+-transporting ATPase subunit delta [K02113]
- atpC (VspSTUT16_31090): F-type H+-transporting ATPase subunit epsilon [K02114]
- atpG (VspSTUT16_31110): F-type H+-transporting ATPase subunit gamma [K02115]
- cyoE1 (VspSTUT16_44270): heme o synthase [K02257; EC 2.5.1.141]
- cyoE2 (VspSTUT16_45980): heme o synthase [K02257; EC 2.5.1.141]
- VspSTUT16_44220: MFS transporter [K02276; EC 7.1.1.9]
- VspSTUT16_45940: ubiquinol oxidase subunit 2 [K02297; EC 7.1.1.3]
- VspSTUT16_25330: polyphosphate kinase 2 [K22468; EC 2.7.4.34]

Modules complete in this genome
- Cytochrome c oxidase, cbb3-type (M00156)
- Succinate dehydrogenase, prokaryotes (M00149)
- Cytochrome c oxidase, prokaryotes (M00155)
- F-type ATPase, prokaryotes and chloroplasts (M00157)
